EMBL GEMs Serratia marcescens subsp marcescens Db11: Nucleotide Salvage Pathway
Organism: Serratia marcescens subsp marcescens Db11
142 reactions and 86 genes.
The model file names no subsystems; reactions are grouped by the subsystem or pathway that their identifiers have in BiGG, VMH, KEGG or MetaCyc, so a group may be only a fragment of its pathway.

1. 2',3'-cyclic-nucleotide phosphodiesterase (UMP) (periplasm) (23PDE2pp), EC 3.1.4.16
   2',3'-Cyclic UMP + H2O → 3'-UMP + H+  (periplasm)
   Genes: WP_025305035.1

2. 3'-nucleotidase (UMP) (periplasm) (3NTD2pp), EC 3.1.3.6
   3'-UMP + H2O → Phosphate + Uridine  (periplasm)
   Genes: WP_025305035.1

3. 2',3'-cyclic-nucleotide phosphodiesterase (CMP) (periplasm) (23PDE4pp), EC 3.1.4.16
   2',3'-Cyclic CMP + H2O → 3'-cmp + H+  (periplasm)
   Genes: WP_025305035.1

4. 3'-nucleotidase (CMP) (periplasm) (3NTD4pp), EC 3.1.3.6
   3'-cmp + H2O → Cytidine + Phosphate  (periplasm)
   Genes: WP_025305035.1

5. 2',3'-cyclic-nucleotide phosphodiesterase (AMP) (periplasm) (23PDE7pp), EC 3.1.4.16
   2',3'-Cyclic AMP + H2O → 3'-AMP + H+  (periplasm)
   Genes: WP_025305035.1

6. 3'-nucleotidase (AMP) (periplasm) (3NTD7pp), EC 3.1.3.6
   3'-AMP + H2O → Adenosine + Phosphate  (periplasm)
   Genes: WP_025305035.1

7. 2',3'-cyclic-nucleotide phosphodiesterase (GMP) (periplasm) (23PDE9pp), EC 3.1.4.16
   2',3'-Cyclic GMP + H2O → 3'-GMP + H+  (periplasm)
   Genes: WP_025305035.1

8. 3'-nucleotidase (GMP) (periplasm) (3NTD9pp), EC 3.1.3.6
   3'-GMP + H2O → Guanosine + Phosphate  (periplasm)
   Genes: WP_025305035.1

9. Adenylate kinase (ADK1), EC 2.7.4.3
   AMP + ATP ⇌ 2 ADP  (cytosol)
   Genes: WP_025301793.1

10. Adentylate kinase (GTP) (ADK3), EC 2.7.4.4
   AMP + GTP ⇌ ADP + GDP  (cytosol)
   Genes: WP_025301793.1

11. Adenylate cyclase (ADNCYC), EC 4.6.1.1
   ATP → CAMP + Diphosphate  (cytosol)
   Genes: WP_019452546.1 or WP_025303121.1

12. 3',5'-cyclic-nucleotide phosphodiesterase (PDE1), EC 3.1.4.53
   CAMP + H2O → AMP + H+  (cytosol)
   Genes: WP_025301872.1 or WP_025304307.1

13. ADPribose diphosphatase (ADPRDP), EC 3.6.1.13
   ADPribose + H2O → AMP + 2 H+ + Alpha-D-Ribose 5-phosphate  (cytosol)
   Genes: nudE [WP_015379304_1] or WP_025304308.1

14. AMP nucleosidase (AMPN), EC 3.2.2.4
   AMP + H2O → Adenine + Alpha-D-Ribose 5-phosphate  (cytosol)
   Genes: WP_025303406.1

15. Adenine phosphoribosyltransferase (ADPT), EC 2.4.2.8
   Adenine + 5-Phospho-alpha-D-ribose 1-diphosphate → AMP + Diphosphate  (cytosol)
   Genes: WP_019454166.1

16. Purine-nucleoside phosphorylase (Adenosine) (PUNP1), EC 2.4.2.1
   Adenosine + Phosphate ⇌ Adenine + Alpha-D-Ribose 1-phosphate  (cytosol)
   Genes: deoD [WP_004933059_1] or WP_025304297.1

17. Purine-nucleoside phosphorylase (Deoxyadenosine) (PUNP2), EC 2.4.2.1
   Deoxyadenosine + Phosphate ⇌ 2-Deoxy-D-ribose 1-phosphate + Adenine  (cytosol)
   Genes: deoD [WP_004933059_1] or WP_025304297.1

18. Deoxyuridine phosphorylase (DURIPP), EC 2.4.2.4
   Deoxyuridine + Phosphate ⇌ 2-Deoxy-D-ribose 1-phosphate + Uracil  (cytosol)
   Genes: deoD [WP_004933059_1] or WP_025305215.1

19. Purine-nucleoside phosphorylase (Deoxyguanosine) (PUNP4), EC 2.4.2.4
   Deoxyguanosine + Phosphate ⇌ 2-Deoxy-D-ribose 1-phosphate + Guanine  (cytosol)
   Genes: deoD [WP_004933059_1] or WP_025304297.1

20. Purine-nucleoside phosphorylase (Deoxyinosine) (PUNP6), EC 2.4.2.4
   Deoxyinosine + Phosphate ⇌ 2-Deoxy-D-ribose 1-phosphate + Hypoxanthine  (cytosol)
   Genes: deoD [WP_004933059_1] or WP_025304297.1

21. Thymidine phosphorylase (TMDPP), EC 2.4.2.4
   Phosphate + Thymidine ⇌ 2-Deoxy-D-ribose 1-phosphate + Thymine  (cytosol)
   Genes: WP_025305215.1

22. Hypoxanthine dehydrogenase (HXAND), EC 1.17.1.4
   H2O + Hypoxanthine + Nicotinamide adenine dinucleotide → H+ + Nicotinamide adenine dinucleotide - reduced + Xanthine  (cytosol)
   Genes: WP_025301988.1 or WP_025302896.1 or WP_025304239.1

23. Purine-nucleoside phosphorylase (Xanthosine) (PUNP7), EC 2.4.2.1
   Phosphate + Xanthosine ⇌ Alpha-D-Ribose 1-phosphate + Xanthine  (cytosol)
   Genes: deoD [WP_004933059_1] or WP_025304297.1

24. Purine-nucleoside phosphorylase (Guanosine) (PUNP3), EC 2.4.2.15
   Guanosine + Phosphate ⇌ Guanine + Alpha-D-Ribose 1-phosphate  (cytosol)
   Genes: deoD [WP_004933059_1] or WP_025304297.1

25. Guanine deaminase (GUAD), EC 3.5.4.3
   Guanine + H+ + H2O → Ammonium + Xanthine  (cytosol)
   Genes: WP_025302727.1

26. Xanthine dehydrogenase (XAND), EC 1.17.1.4
   H2O + Nicotinamide adenine dinucleotide + Xanthine → H+ + Nicotinamide adenine dinucleotide - reduced + Urate  (cytosol)
   Genes: WP_025301988.1 or WP_025302896.1 or WP_025304239.1

27. Xanthine phosphoribosyltransferase (XPPT), EC 2.4.2.8
   5-Phospho-alpha-D-ribose 1-diphosphate + Xanthine → Diphosphate + Xanthosine 5'-phosphate  (cytosol)
   Genes: WP_025301674.1

28. 5'-nucleotidase (XMP) (NTD10), EC 3.1.3.5
   H2O + Xanthosine 5'-phosphate → Phosphate + Xanthosine  (cytosol)
   Genes: WP_025301800.1 or WP_025301884.1 or WP_038628899.1

29. Xanthosine hydrolase (XTSNH), EC 3.2.2.1
   H2O + Xanthosine → D-Ribose + Xanthine  (cytosol)
   Genes: WP_025304459.1

30. Guanine phosphoribosyltransferase (GUAPRT), EC 2.4.2.8
   Guanine + 5-Phospho-alpha-D-ribose 1-diphosphate → GMP + Diphosphate  (cytosol)
   Genes: WP_025301674.1 or WP_048234659.1

31. Guanylate kinase (GMP:ATP) (GK1), EC 2.7.4.8
   ATP + GMP ⇌ ADP + GDP  (cytosol)
   Genes: WP_025304705.1

32. 5'-nucleotidase (GMP) (NTD9), EC 3.1.3.5
   GMP + H2O → Guanosine + Phosphate  (cytosol)
   Genes: WP_025301800.1 or WP_025301884.1 or WP_038628899.1

33. Guanosine kinase (GSNK), EC 2.7.1.73
   ATP + Guanosine → ADP + GMP + H+  (cytosol)
   Genes: WP_025301797.1

34. Purine-nucleoside phosphorylase (Inosine) (PUNP5), EC 2.4.2.15
   Inosine + Phosphate ⇌ Hypoxanthine + Alpha-D-Ribose 1-phosphate  (cytosol)
   Genes: deoD [WP_004933059_1] or WP_025304297.1

35. Hypoxanthine phosphoribosyltransferase (Hypoxanthine) (HXPRT), EC 2.4.2.8
   Hypoxanthine + 5-Phospho-alpha-D-ribose 1-diphosphate → IMP + Diphosphate  (cytosol)
   Genes: WP_025301674.1 or WP_048234659.1

36. 5'-nucleotidase (IMP) (NTD11), EC 3.1.3.5
   H2O + IMP → Inosine + Phosphate  (cytosol)
   Genes: WP_025301800.1 or WP_038628899.1

37. Inosine hydrolase (INSH), EC 3.2.2.8
   H2O + Inosine → Hypoxanthine + D-Ribose  (cytosol)
   Genes: WP_025304459.1

38. Insosine kinase (INSK), EC 2.7.1.73
   ATP + Inosine → ADP + H+ + IMP  (cytosol)
   Genes: WP_025301797.1

39. Pyrimidine-nucleoside phosphorylase (uracil) (PYNP2r), EC 2.4.2.3
   Phosphate + Uridine ⇌ Alpha-D-Ribose 1-phosphate + Uracil  (cytosol)
   Genes: udp [WP_004934432_1]

40. Pyrimidine oxygenase (PYROX)
   H+ + Nicotinamide adenine dinucleotide - reduced + O2 + Uracil → Nicotinamide adenine dinucleotide + Ureidoacrylate peracid  (cytosol)

41. Peroxyureidoacrylate hydrolase (URACPAH), EC 3.5.1.110
   H2O + Ureidoacrylate peracid → Carbamate + H+ + Peroxyaminoacrylate  (cytosol)
   Genes: WP_025301901.1

42. Carbamate deaminase (CBMD), EC 4.2.1.104
   Carbamate + 2 H+ → CO2 + Ammonium  (cytosol)
   Genes: none (spontaneous)

43. Peroxyaminoacrylate reductase (POAACR)
   Nicotinamide adenine dinucleotide - reduced + Peroxyaminoacrylate → 3-Aminoacrylate + H2O + Nicotinamide adenine dinucleotide  (cytosol)
   Genes: ridA [WP_004933379_1]

44. 3-aminoacrylate hydrolase (3AMACHYD), EC 3.5.1.-
   3-Aminoacrylate + H+ + H2O → Malonate semialdehyde + Ammonium  (cytosol)
   Genes: WP_025304198.1

45. Malonic semialdehyde reductase (MSAR), EC 1.1.1.298
   H+ + Malonate semialdehyde + Nicotinamide adenine dinucleotide phosphate - reduced → 3-Hydroxypropanoate + Nicotinamide adenine dinucleotide phosphate  (cytosol)
   Genes: WP_025302722.1

46. Uracil phosphoribosyltransferase (UPPRT), EC 2.4.2.9
   5-Phospho-alpha-D-ribose 1-diphosphate + Uracil → Diphosphate + UMP  (cytosol)
   Genes: WP_072264890.1

47. 5'-nucleotidase (UMP) (NTD2), EC 3.1.3.5
   H2O + UMP → Phosphate + Uridine  (cytosol)
   Genes: WP_025301800.1 or WP_025301884.1 or WP_025304873.1 or WP_038628899.1

48. Uridine kinase (GTP:Uridine) (URIK2), EC 2.7.1.48
   GTP + Uridine → GDP + H+ + UMP  (cytosol)
   Genes: udk [WP_004938922_1]

49. UMP kinase (UMPK), EC 2.7.4.4
   ATP + UMP ⇌ ADP + UDP  (cytosol)
   Genes: cmk [WP_004928270_1] or pyrH [WP_004931940_1]

50. Ap4A synthetase (AP4AS), EC 2.7.7
   2 ATP + H+ → P1,P4-Bis(5'-adenosyl) tetraphosphate + Diphosphate  (cytosol)
   Genes: lysS [WP_004931697_1]

51. Ap4A hydrolase (AP4AH), EC 3.6.1.41
   P1,P4-Bis(5'-adenosyl) tetraphosphate + H2O → 2 ADP + 2 H+  (cytosol)
   Genes: WP_025301541.1

52. ATP amine hydrolysis (spontaneous) (ATPHs), EC 3.5.4.18
   ATP + H+ + H2O → ITP + Ammonium  (cytosol)
   Genes: none (spontaneous)

53. Adentylate kinase (ITP) (ADK4)
   AMP + ITP ⇌ ADP + IDP  (cytosol)
   Genes: WP_025301793.1

54. Nucleoside-triphosphatase (ITP) (NTP10), EC 3.6.1.5
   H2O + ITP → H+ + IDP + Phosphate  (cytosol)
   Genes: rsgA [WP_004929686_1] or WP_004933015.1

55. Nucleoside triphosphate pyrophosphorylase (itp) (NTPP9), EC 3.6.1.8
   H2O + ITP → H+ + IMP + Diphosphate  (cytosol)
   Genes: WP_025304251.1

56. Cytosine deaminase (CSND), EC 3.5.4.1
   Cytosine + H+ + H2O → Ammonium + Uracil  (cytosol)
   Genes: WP_025303936.1 or WP_025304529.1 or WP_025304801.1

57. Cytidylate kinase (CMP) (CYTK1), EC 2.7.4.25
   ATP + CMP ⇌ ADP + CDP  (cytosol)
   Genes: cmk [WP_004928270_1]

58. Nucleoside-diphosphate kinase (ATP:CDP) (NDPK3), EC 2.7.4.6
   ATP + CDP ⇌ ADP + CTP  (cytosol)
   Genes: ndk [WP_004941424_1] or WP_025301793.1

59. Nucleoside-triphosphatase (CTP) (NTP5), EC 3.6.1.5
   CTP + H2O → CDP + H+ + Phosphate  (cytosol)
   Genes: rsgA [WP_004929686_1]

60. Ribonucleoside-diphosphate reductase (CDP) (RNDR3), EC 1.17.4.1
   CDP + Reduced thioredoxin → DCDP + H2O + Oxidized thioredoxin  (cytosol)
   Genes: trxC [WP_004928868_1] or WP_025304854.1 or (WP_019453694.1 and WP_025303641.1) or (trxC [WP_004928868_1] and WP_019453694.1 and WP_025303641.1) or (WP_019453694.1 and WP_025303641.1 and WP_025304854.1)

61. Cytidylate kinase (dCMP) (CYTK2), EC 2.7.4.25
   ATP + DCMP ⇌ ADP + DCDP  (cytosol)
   Genes: cmk [WP_004928270_1]

62. Nucleoside-diphosphate kinase (ATP:dCDP) (NDPK7), EC 2.7.4.6
   ATP + DCDP ⇌ ADP + DCTP  (cytosol)
   Genes: ndk [WP_004941424_1] or WP_025301793.1

63. DCTP deaminase (DCTPD), EC 3.5.4.13
   DCTP + H+ + H2O → DUTP + Ammonium  (cytosol)
   Genes: WP_019454407.1

64. DUTP diphosphatase (DUTPDP), EC 3.6.1.23
   DUTP + H2O → DUMP + H+ + Diphosphate  (cytosol)
   Genes: WP_016929680.1 or WP_025302943.1

65. 5'-nucleotidase (dUMP) (NTD1), EC 3.1.3.89
   DUMP + H2O → Deoxyuridine + Phosphate  (cytosol)
   Genes: WP_025301800.1 or WP_025301884.1 or WP_025303666.1 or WP_025304873.1 or WP_038628899.1

66. Deoxyuridine kinase (ATP:Deoxyuridine) (DURIK1), EC 2.7.1.21
   ATP + Deoxyuridine → ADP + DUMP + H+  (cytosol)
   Genes: QRD25_RS13210 [WP_015378091_1]

67. Thymidylate synthase (TMDS), EC 2.1.1.45
   DUMP + 5,10-Methylenetetrahydrofolate → 7,8-Dihydrofolate + DTMP  (cytosol)
   Genes: WP_025304065.1 or WP_025304341.1

68. DTMP kinase (DTMPK), EC 2.7.4.9
   ATP + DTMP ⇌ ADP + DTDP  (cytosol)
   Genes: WP_025302415.1

69. Nucleoside-diphosphate kinase (ATP:dTDP) (NDPK4), EC 2.7.4.6
   ATP + DTDP ⇌ ADP + DTTP  (cytosol)
   Genes: ndk [WP_004941424_1] or WP_025301793.1

70. Nucleoside triphosphate pyrophosphorylase (dttp) (NTPP7), EC 3.6.1.19
   DTTP + H2O → DTMP + H+ + Diphosphate  (cytosol)
   Genes: WP_025301598.1 or WP_025302943.1

71. 5'-nucleotidase (dTMP) (NTD5), EC 3.1.3.89
   DTMP + H2O → Phosphate + Thymidine  (cytosol)
   Genes: WP_025301800.1 or WP_025301884.1 or WP_025303666.1 or WP_025304873.1 or WP_038628899.1

72. Thymidine kinase (ATP:thymidine) (TMDK1), EC 2.7.1.21
   ATP + Thymidine → ADP + DTMP + H+  (cytosol)
   Genes: QRD25_RS13210 [WP_015378091_1]

73. Uridylate kinase (dUMP) (URIDK2r), EC 2.7.4.9
   ATP + DUMP ⇌ ADP + DUDP  (cytosol)
   Genes: pyrH [WP_004931940_1]

74. Nucleoside-diphosphate kinase (ATP:dUDP) (NDPK6), EC 2.7.4.6
   ATP + DUDP ⇌ ADP + DUTP  (cytosol)
   Genes: ndk [WP_004941424_1] or WP_025301793.1

75. Nucleoside triphosphate pyrophosphorylase (dctp) (NTPP3), EC 3.6.1.65
   DCTP + H2O → DCMP + H+ + Diphosphate  (cytosol)
   Genes: WP_025301598.1 or WP_025302943.1 or WP_025303084.1

76. 5'-nucleotidase (dCMP) (NTD3), EC 3.1.3.89
   DCMP + H2O → Deoxycytidine + Phosphate  (cytosol)
   Genes: WP_025301800.1 or WP_025301884.1 or WP_025303666.1 or WP_038628899.1

77. Deoxycytidine deaminase (DCYTD), EC 3.5.4.5
   Deoxycytidine + H+ + H2O → Deoxyuridine + Ammonium  (cytosol)
   Genes: WP_025302152.1

78. Ribonucleoside-diphosphate reductase (CDP) (glutaredoxin) (RNDR3b)
   CDP + Glutaredoxin (reduced) → DCDP + Glutaredoxin (oxidized) + H2O  (cytosol)
   Genes: (QRD25_RS10725 [WP_004931329_1] and WP_025303986.1 and WP_025303987.1) or (QRD25_RS07980 [WP_004938676_1] and WP_025303986.1 and WP_025303987.1) or (grxC [WP_019452217_1] and WP_025303986.1 and WP_025303987.1)

79. Nucleoside triphosphate pyrophosphorylase (ctp) (NTPP4), EC 3.6.1.8
   CTP + H2O → CMP + H+ + Diphosphate  (cytosol)
   Genes: WP_025301598.1 or WP_025303084.1

80. Ribonucleoside triphosphate reductase  CTP (RNTR3), EC 1.17.4.2
   CTP + Reduced thioredoxin → DCTP + H2O + Oxidized thioredoxin  (cytosol)
   Genes: WP_025305103.1

81. Ribonucleoside-triphosphate reductase (CTP) (flavodoxin) (RNTR3c)
   CTP + Flavodoxin (reduced) - obsolete → DCTP + H2O + Flavodoxin (oxidized) - obsolete  (cytosol)
   Genes: (WP_025301862.1 and WP_025305103.1) or (WP_025304119.1 and WP_025305103.1) or (fpr [WP_004931107_1] and WP_025301862.1 and WP_025305102.1 and WP_025305103.1)

82. Ribonucleoside-triphosphate reductase (CTP) (flavodoxin) (RNTR3c2)
   CTP + 2 Flavodoxin reduced + 2 H+ → DCTP + 2 Flavodoxin semi oxidized + H2O  (cytosol)
   Genes: (WP_025301862.1 and WP_025305103.1) or (fpr [WP_004931107_1] and WP_025301862.1 and WP_025305102.1 and WP_025305103.1)

83. Diguanylate cyclase (DGUNC)
   2 GTP → 2 Diphosphate + Cyclic diguanosine monophosphate  (cytosol)
   Genes: ompR [WP_004709363_1] or ftsQ [WP_004932761_1] or WP_025301572.1 or WP_025301822.1 or WP_025301833.1 or WP_025303360.1 or WP_025303534.1 or WP_025304630.1 or WP_025305202.1 or WP_025305229.1

84. GTP diphosphohydrolase (GTPH1), EC 3.6.1.5
   GTP + 2 H2O → GMP + 2 H+ + 2 Phosphate  (cytosol)
   Genes: WP_025304829.1

85. GTP amine hydrolysis (spontaneous) (GTPHs)
   GTP + H+ + H2O → Ammonium + XTP  (cytosol)
   Genes: none (spontaneous)

86. Nucleoside triphosphate pyrophosphorylase (xtp) (NTPP11), EC 3.6.1.66
   H2O + XTP → H+ + Diphosphate + Xanthosine 5'-phosphate  (cytosol)
   Genes: WP_025304251.1

87. Linear diguanylate phosphodiesterase (LDGUNPD)
   H2O + 5-Phosphoguanylyl(3->5)guanosine → 2 GMP + H+  (cytosol)

88. Nucleoside-diphosphate kinase (ATP:GDP) (NDPK1), EC 2.7.4.6
   ATP + GDP ⇌ ADP + GTP  (cytosol)
   Genes: ndk [WP_004941424_1] or WP_025301793.1

89. Nucleoside-diphosphate kinase (ATP:UDP) (NDPK2), EC 2.7.4.6
   ATP + UDP ⇌ ADP + UTP  (cytosol)
   Genes: ndk [WP_004941424_1] or WP_025301793.1

90. Nucleoside triphosphate pyrophosphorylase (utp) (NTPP8), EC 3.6.1.8
   H2O + UTP → H+ + Diphosphate + UMP  (cytosol)
   Genes: WP_025301598.1

91. Ribonucleoside triphosphate reductase  UTP (RNTR4), EC 1.17.4.2
   Reduced thioredoxin + UTP → DUTP + H2O + Oxidized thioredoxin  (cytosol)
   Genes: WP_025305103.1

92. Ribonucleoside-triphosphate reductase (UTP) (flavodoxin) (RNTR4c)
   UTP + Flavodoxin (reduced) - obsolete → DUTP + H2O + Flavodoxin (oxidized) - obsolete  (cytosol)
   Genes: (WP_025301862.1 and WP_025305103.1) or (WP_025304119.1 and WP_025305103.1) or (fpr [WP_004931107_1] and WP_025301862.1 and WP_025305102.1 and WP_025305103.1)

93. Ribonucleoside-triphosphate reductase (UTP) (flavodoxin) (RNTR4c2)
   2 Flavodoxin reduced + 2 H+ + UTP → DUTP + 2 Flavodoxin semi oxidized + H2O  (cytosol)
   Genes: (WP_025301862.1 and WP_025305103.1) or (fpr [WP_004931107_1] and WP_025301862.1 and WP_025305102.1 and WP_025305103.1)

94. Nicotinate-nucleotide adenylyltransferase (NNATr), EC 2.7.7.18
   ATP + H+ + Nicotinate D-ribonucleotide ⇌ Deamino-NAD+ + Diphosphate  (cytosol)
   Genes: WP_025301840.1

95. 5'-nucleotidase (XMP) (NTD10pp), EC 3.1.3.5
   H2O + Xanthosine 5'-phosphate → Phosphate + Xanthosine  (periplasm)
   Genes: WP_025301800.1

96. 5'-nucleotidase (IMP) (NTD11pp), EC 3.1.3.5
   H2O + IMP → Inosine + Phosphate  (periplasm)
   Genes: WP_025301800.1

97. 5'-nucleotidase (dIMP) (periplasm) (NTD12pp)
   DIMP + H2O → Deoxyinosine + Phosphate  (periplasm)
   Genes: WP_025301800.1

98. 5'-nucleotidase (dUMP) (NTD1pp), EC 3.1.3.89
   DUMP + H2O → Deoxyuridine + Phosphate  (periplasm)
   Genes: WP_025301800.1

99. 5'-nucleotidase (UMP) (NTD2pp), EC 3.1.3.5
   H2O + UMP → Phosphate + Uridine  (periplasm)
   Genes: WP_025301800.1

100. 5'-nucleotidase (dCMP) (NTD3pp), EC 3.1.3.89
   DCMP + H2O → Deoxycytidine + Phosphate  (periplasm)
   Genes: WP_025301800.1

101. 5'-nucleotidase (CMP) (NTD4), EC 3.1.3.91
   CMP + H2O → Cytidine + Phosphate  (cytosol)
   Genes: WP_025301800.1 or WP_025301884.1 or WP_038628899.1

102. Cytidine deaminase (CYTD), EC 3.5.4.5
   Cytidine + H+ + H2O → Ammonium + Uridine  (cytosol)
   Genes: WP_025302152.1

103. Cytidine kinase (GTP) (CYTDK2), EC 2.7.1.48
   Cytidine + GTP → CMP + GDP + H+  (cytosol)
   Genes: udk [WP_004938922_1]

104. 5'-nucleotidase (CMP) (NTD4pp), EC 3.1.3.91
   CMP + H2O → Cytidine + Phosphate  (periplasm)
   Genes: WP_025301800.1

105. 5'-nucleotidase (dTMP) (NTD5pp), EC 3.1.3.89
   DTMP + H2O → Phosphate + Thymidine  (periplasm)
   Genes: WP_025301800.1

106. 5'-nucleotidase (dAMP) (NTD6pp), EC 3.1.3.89
   DAMP + H2O → Deoxyadenosine + Phosphate  (periplasm)
   Genes: WP_025301800.1

107. 5'-nucleotidase (AMP) (NTD7), EC 3.1.3.5
   AMP + H2O → Adenosine + Phosphate  (cytosol)
   Genes: WP_025301800.1 or WP_025301884.1 or WP_038628899.1

108. Adenosine deaminase (ADA), EC 3.5.4.4
   Adenosine + H+ + H2O → Inosine + Ammonium  (cytosol)
   Genes: WP_016927887.1

109. Adenosine kinase (ADNK1), EC 2.7.1.74
   Adenosine + ATP → ADP + AMP + H+  (cytosol)
   Genes: WP_025301793.1

110. 5'-nucleotidase (AMP) (NTD7pp), EC 3.1.3.5
   AMP + H2O → Adenosine + Phosphate  (periplasm)
   Genes: WP_025301800.1

111. 5'-nucleotidase (dGMP) (NTD8pp), EC 3.1.3.89
   DGMP + H2O → Deoxyguanosine + Phosphate  (periplasm)
   Genes: WP_025301800.1

112. 5'-nucleotidase (GMP) (NTD9pp), EC 3.1.3.5
   GMP + H2O → Guanosine + Phosphate  (periplasm)
   Genes: WP_025301800.1

113. Nucleoside-triphosphatase (GTP) (NTP3), EC 3.6.5.6
   GTP + H2O → GDP + H+ + Phosphate  (cytosol)
   Genes: rsgA [WP_004929686_1]

114. Nucleoside-triphosphatase (GTP) (periplasm) (NTP3pp), EC 3.6.5.6
   GTP + H2O → GDP + H+ + Phosphate  (periplasm)

115. Nucleoside triphosphate pyrophosphorylase (gtp) (NTPP2), EC 3.6.1.8
   GTP + H2O → GMP + H+ + Diphosphate  (cytosol)
   Genes: WP_025301577.1 or WP_025301598.1

116. Nucleoside triphosphate pyrophosphorylase (atp) (NTPP6), EC 3.6.1.8
   ATP + H2O → AMP + H+ + Diphosphate  (cytosol)
   Genes: WP_025301598.1

117. Nucleoside triphosphate tripolyhydrolase (NTPTP2)
   GTP + H2O → Guanosine + Inorganic triphosphate  (cytosol)
   Genes: WP_025301593.1

118. Ribonucleoside-diphosphate reductase (ADP) (RNDR1), EC 1.17.4.1
   ADP + Reduced thioredoxin → DADP + H2O + Oxidized thioredoxin  (cytosol)
   Genes: trxC [WP_004928868_1] or WP_025304854.1 or (WP_019453694.1 and WP_025303641.1) or (trxC [WP_004928868_1] and WP_019453694.1 and WP_025303641.1) or (WP_019453694.1 and WP_025303641.1 and WP_025304854.1)

119. Deoxyadenylate kinase (DADK), EC 2.7.4.3
   ATP + DAMP ⇌ ADP + DADP  (cytosol)
   Genes: WP_025301793.1 or WP_025304322.1

120. Nucleoside-diphosphate kinase (ATP:dADP) (NDPK8), EC 2.7.4.6
   ATP + DADP ⇌ ADP + DATP  (cytosol)
   Genes: ndk [WP_004941424_1] or WP_025301793.1

121. DATP amine hydrolysis (spontaneous) (DATPHs)
   DATP + H+ + H2O → DITP + Ammonium  (cytosol)
   Genes: none (spontaneous)

122. Nucleoside triphosphate pyrophosphorylase (ditp) (NTPP10), EC 3.6.1.66
   DITP + H2O → DIMP + H+ + Diphosphate  (cytosol)
   Genes: WP_025304251.1

123. 5'-nucleotidase (dIMP) (NTD12)
   DIMP + H2O → Deoxyinosine + Phosphate  (cytosol)
   Genes: WP_025303666.1 or WP_038628899.1

124. Nucleoside triphosphate pyrophosphorylase (datp) (NTPP5), EC 3.6.1.19
   DATP + H2O → DAMP + H+ + Diphosphate  (cytosol)
   Genes: nudB [WP_004932373_1] or WP_025301598.1

125. 5'-nucleotidase (dAMP) (NTD6), EC 3.1.3.89
   DAMP + H2O → Deoxyadenosine + Phosphate  (cytosol)
   Genes: WP_025301800.1 or WP_025301884.1 or WP_025303666.1 or WP_038628899.1

126. Deoxyadenosine deaminase (DADA), EC 3.5.4.4
   Deoxyadenosine + H+ + H2O → Deoxyinosine + Ammonium  (cytosol)
   Genes: WP_016927887.1

127. Ribonucleoside-diphosphate reductase (ADP) (glutaredoxin) (RNDR1b)
   ADP + Glutaredoxin (reduced) → DADP + Glutaredoxin (oxidized) + H2O  (cytosol)
   Genes: (QRD25_RS10725 [WP_004931329_1] and WP_025303986.1 and WP_025303987.1) or (QRD25_RS07980 [WP_004938676_1] and WP_025303986.1 and WP_025303987.1) or (grxC [WP_019452217_1] and WP_025303986.1 and WP_025303987.1)

128. Ribonucleoside-diphosphate reductase (GDP) (RNDR2), EC 1.17.4.1
   GDP + Reduced thioredoxin → DGDP + H2O + Oxidized thioredoxin  (cytosol)
   Genes: trxC [WP_004928868_1] or WP_025304854.1 or (WP_019453694.1 and WP_025303641.1) or (trxC [WP_004928868_1] and WP_019453694.1 and WP_025303641.1) or (WP_019453694.1 and WP_025303641.1 and WP_025304854.1)

129. Deoxyguanylate kinase (dGMP:ATP) (DGK1), EC 2.7.4.8
   ATP + DGMP ⇌ ADP + DGDP  (cytosol)
   Genes: WP_025304705.1

130. Nucleoside-diphosphate kinase (ATP:dGDP) (NDPK5), EC 2.7.4.6
   ATP + DGDP ⇌ ADP + DGTP  (cytosol)
   Genes: ndk [WP_004941424_1] or WP_025301793.1

131. Nucleoside triphosphate pyrophosphorylase (dgtp) (NTPP1), EC 3.6.1.19
   DGTP + H2O → DGMP + H+ + Diphosphate  (cytosol)
   Genes: WP_025301577.1 or WP_025301598.1

132. 5'-nucleotidase (dGMP) (NTD8), EC 3.1.3.89
   DGMP + H2O → Deoxyguanosine + Phosphate  (cytosol)
   Genes: WP_025301800.1 or WP_025301884.1 or WP_025303666.1 or WP_038628899.1

133. Nucleoside triphosphate tripolyhydrolase (NTPTP1), EC 3.1.5.1
   DGTP + H2O → Deoxyguanosine + Inorganic triphosphate  (cytosol)
   Genes: WP_025301593.1

134. Ribonucleoside-diphosphate reductase (GDP) (glutaredoxin) (RNDR2b)
   GDP + Glutaredoxin (reduced) → DGDP + Glutaredoxin (oxidized) + H2O  (cytosol)
   Genes: (QRD25_RS10725 [WP_004931329_1] and WP_025303986.1 and WP_025303987.1) or (QRD25_RS07980 [WP_004938676_1] and WP_025303986.1 and WP_025303987.1) or (grxC [WP_019452217_1] and WP_025303986.1 and WP_025303987.1)

135. Ribonucleoside-diphosphate reductase (UDP) (RNDR4), EC 1.17.4.1
   Reduced thioredoxin + UDP → DUDP + H2O + Oxidized thioredoxin  (cytosol)
   Genes: trxC [WP_004928868_1] or WP_025304854.1 or (WP_019453694.1 and WP_025303641.1) or (trxC [WP_004928868_1] and WP_019453694.1 and WP_025303641.1) or (WP_019453694.1 and WP_025303641.1 and WP_025304854.1)

136. Ribonucleoside-diphosphate reductase (UDP) (glutaredoxin) (RNDR4b)
   Glutaredoxin (reduced) + UDP → DUDP + Glutaredoxin (oxidized) + H2O  (cytosol)
   Genes: (QRD25_RS10725 [WP_004931329_1] and WP_025303986.1 and WP_025303987.1) or (QRD25_RS07980 [WP_004938676_1] and WP_025303986.1 and WP_025303987.1) or (grxC [WP_019452217_1] and WP_025303986.1 and WP_025303987.1)

137. Ribonucleoside triphosphate reductase  ATP (RNTR1), EC 1.17.4.2
   ATP + Reduced thioredoxin → DATP + H2O + Oxidized thioredoxin  (cytosol)
   Genes: WP_025305103.1

138. Ribonucleoside-triphosphate reductase (ATP) (flavodoxin) (RNTR1c)
   ATP + Flavodoxin (reduced) - obsolete → DATP + H2O + Flavodoxin (oxidized) - obsolete  (cytosol)
   Genes: (WP_025301862.1 and WP_025305103.1) or (WP_025304119.1 and WP_025305103.1) or (fpr [WP_004931107_1] and WP_025301862.1 and WP_025305102.1 and WP_025305103.1)

139. Ribonucleoside-triphosphate reductase (ATP) (flavodoxin) (RNTR1c2)
   ATP + 2 Flavodoxin reduced + 2 H+ → DATP + 2 Flavodoxin semi oxidized + H2O  (cytosol)
   Genes: (WP_025301862.1 and WP_025305103.1) or (fpr [WP_004931107_1] and WP_025301862.1 and WP_025305102.1 and WP_025305103.1)

140. Ribonucleoside triphosphate reductase  GTP (RNTR2), EC 1.17.4.2
   GTP + Reduced thioredoxin → DGTP + H2O + Oxidized thioredoxin  (cytosol)
   Genes: WP_025305103.1

141. Ribonucleoside-triphosphate reductase (GTP) (flavodoxin) (RNTR2c)
   GTP + Flavodoxin (reduced) - obsolete → DGTP + H2O + Flavodoxin (oxidized) - obsolete  (cytosol)
   Genes: (WP_025301862.1 and WP_025305103.1) or (WP_025304119.1 and WP_025305103.1) or (fpr [WP_004931107_1] and WP_025301862.1 and WP_025305102.1 and WP_025305103.1)

142. Ribonucleoside-triphosphate reductase (GTP) (flavodoxin) (RNTR2c2)
   2 Flavodoxin reduced + GTP + 2 H+ → DGTP + 2 Flavodoxin semi oxidized + H2O  (cytosol)
   Genes: (WP_025301862.1 and WP_025305103.1) or (fpr [WP_004931107_1] and WP_025301862.1 and WP_025305102.1 and WP_025305103.1)